# Biosynthesis of cofactors - Microbulbifer sp. CNSA002 (part 2 of 2)
KEGG pathway mcns01240
Organism: Microbulbifer sp. CNSA002 (Prokaryotes > Bacteria > other Gammaproteobacteria > Microbulbifer)
The steps and any description are KEGG's general ones. This genome's genes are matched to them by orthology.
Only part of this genome's gene assignments is listed here.

Riboflavin biosynthesis, plants and bacteria, GTP => riboflavin/FMN/FAD (module M00125, partly present)
(5) New starting compound: D-Ribulose 5-phosphate => L-3,4-Dihydroxybutan-2-one 4-phosphate. D-Ribulose 5-phosphate <=> L-3,4-Dihydroxybutan-2-one 4-phosphate + Formate (R07281, EC 4.1.99.12). Catalysed by 3,4-dihydroxy 2-butanone 4-phosphate synthase / GTP cyclohydrolase II: ribBA.
(6) 5-Amino-6-(1-D-ribitylamino)uracil + L-3,4-Dihydroxybutan-2-one 4-phosphate => 6,7-Dimethyl-8-(D-ribityl)lumazine. 5-Amino-6-(1-D-ribitylamino)uracil + L-3,4-Dihydroxybutan-2-one 4-phosphate <=> 6,7-Dimethyl-8-(D-ribityl)lumazine + 2 H2O + Orthophosphate (R04457, EC 2.5.1.78). Catalysed by 6,7-dimethyl-8-ribityllumazine synthase: ribE (ACG1BZ_20205).
(7) 6,7-Dimethyl-8-(D-ribityl)lumazine => Riboflavin. 2 6,7-Dimethyl-8-(D-ribityl)lumazine <=> Riboflavin + 5-Amino-6-(1-D-ribitylamino)uracil (R00066, EC 2.5.1.9). Catalysed by riboflavin synthase: ACG1BZ_20215.
(8) Riboflavin => FMN. ATP + Riboflavin <=> ADP + FMN (R00549, EC 2.7.1.26). Catalysed by riboflavin kinase / FMN adenylyltransferase: ribF (ACG1BZ_02915).
(9) FMN => FAD. ATP + FMN <=> Diphosphate + FAD (R00161, EC 2.7.7.2). Catalysed by riboflavin kinase / FMN adenylyltransferase: ribF.

Cobalamin biosynthesis, cobyrinate a,c-diamide => cobalamin (module M00122, partly present)
(1) Cob(II)yrinate a,c diamide => Adenosyl cobyrinate a,c diamide. 2 ATP + 2 Cob(II)yrinate a,c diamide + [Reduced NADPH---hemoprotein reductase] <=> 2 Triphosphate + 2 Adenosyl cobyrinate a,c diamide + [Oxidized NADPH---hemoprotein reductase] (R12184, EC 2.5.1.17). Catalysed by cob(I)alamin adenosyltransferase: cobO (ACG1BZ_13040).
(2) Adenosyl cobyrinate a,c diamide => Adenosyl cobyrinate hexaamide. Adenosyl cobyrinate a,c diamide + 4 L-Glutamine + 4 ATP + 4 H2O <=> Adenosyl cobyrinate hexaamide + 4 L-Glutamate + 4 Orthophosphate + 4 ADP (R05225, EC 6.3.5.10). Catalysed by adenosylcobyric acid synthase: ACG1BZ_13035.
(3) Adenosyl cobyrinate hexaamide => Adenosyl cobinamide. Reaction R07302.
(4) Adenosyl cobinamide => Adenosyl cobinamide phosphate. Adenosyl cobinamide + ATP <=> Adenosyl cobinamide phosphate + ADP (R05221, EC 2.7.1.156). Catalysed by adenosylcobinamide kinase / adenosylcobinamide-phosphate guanylyltransferase: cobU (ACG1BZ_13020). Alternatively: Adenosyl cobinamide + GTP <=> Adenosyl cobinamide phosphate + GDP (R06558, EC 2.7.1.156). Catalysed by adenosylcobinamide kinase / adenosylcobinamide-phosphate guanylyltransferase: cobU.
(5) Adenosyl cobinamide phosphate => Adenosine-GDP-cobinamide. Adenosyl cobinamide phosphate + GTP <=> Adenosine-GDP-cobinamide + Diphosphate (R05222, EC 2.7.7.62). Catalysed by adenosylcobinamide kinase / adenosylcobinamide-phosphate guanylyltransferase: cobU.
(6) New starting compound: Dimethylbenzimidazole => N1-(5-Phospho-alpha-D-ribosyl)-5,6-dimethylbenzimidazole. Nicotinate D-ribonucleotide + Dimethylbenzimidazole <=> Nicotinate + N1-(5-Phospho-alpha-D-ribosyl)-5,6-dimethylbenzimidazole + H+ (R04148, EC 2.4.2.21). Catalysed by nicotinate-nucleotide--dimethylbenzimidazole phosphoribosyltransferase: cobT (ACG1BZ_13015).
(7) N1-(5-Phospho-alpha-D-ribosyl)-5,6-dimethylbenzimidazole => alpha-Ribazole. N1-(5-Phospho-alpha-D-ribosyl)-5,6-dimethylbenzimidazole + H2O <=> alpha-Ribazole + Orthophosphate (R04594, EC 3.1.3.73). Catalysed by alpha-ribazole phosphatase: ACG1BZ_13010.
(8) Adenosine-GDP-cobinamide + alpha-Ribazole => Cobamide coenzyme. Cobamide coenzyme + GMP <=> Adenosine-GDP-cobinamide + alpha-Ribazole (R05223, EC 2.7.8.26). Catalysed by adenosylcobinamide-GDP ribazoletransferase: cobS (ACG1BZ_13005).

Thiamine biosynthesis, prokaryotes, AIR (+ DXP/glycine) => TMP/TPP (module M00895, partly present)
(1) Sulfur-carrier protein => Adenylyl-[sulfur-carrier protein]. Sulfur-carrier protein + ATP <=> Adenylyl-[sulfur-carrier protein] + Diphosphate (R07459, EC 2.7.7.73). Catalysed by sulfur carrier protein ThiS adenylyltransferase: ACG1BZ_17065.
(2) Adenylyl-[sulfur-carrier protein] => Thiocarboxy-[sulfur-carrier protein]. [Enzyme]-S-sulfanylcysteine + Adenylyl-[sulfur-carrier protein] + Reduced acceptor <=> AMP + Thiocarboxy-[sulfur-carrier protein] + [Enzyme]-cysteine + Acceptor (R07461, EC 2.8.1.4). Catalysed by tRNA uracil 4-sulfurtransferase: thiI (ACG1BZ_22115).
(3) New starting compound: Glycine => Iminoglycine. Glycine + Oxygen <=> Iminoglycine + Hydrogen peroxide (R07463, EC 1.4.3.19). Catalysed by glycine oxidase: thiO (ACG1BZ_17085).
(4) 1-Deoxy-D-xylulose 5-phosphate + Iminoglycine + Thiocarboxy-[sulfur-carrier protein] => 2-[(2R,5Z)-2-Carboxy-4-methylthiazol-5(2H)-ylidene]ethyl phosphate. 1-Deoxy-D-xylulose 5-phosphate + Iminoglycine + Thiocarboxy-[sulfur-carrier protein] <=> 2-[(2R,5Z)-2-Carboxy-4-methylthiazol-5(2H)-ylidene]ethyl phosphate + Sulfur-carrier protein + 2 H2O (R10247, EC 2.8.1.10). Catalysed by thiazole synthase: ACG1BZ_17075.
(5) 2-[(2R,5Z)-2-Carboxy-4-methylthiazol-5(2H)-ylidene]ethyl phosphate => 2-(2-Carboxy-4-methylthiazol-5-yl)ethyl phosphate. Reaction R09977.
(6) New starting compound: Aminoimidazole ribotide => 4-Amino-2-methyl-5-(phosphooxymethyl)pyrimidine. Aminoimidazole ribotide + S-Adenosyl-L-methionine <=> 4-Amino-2-methyl-5-(phosphooxymethyl)pyrimidine + 5'-Deoxyadenosine + L-Methionine + Formate + CO (R03472, EC 4.1.99.17). Catalysed by phosphomethylpyrimidine synthase: thiC (ACG1BZ_17090).
(7) 4-Amino-2-methyl-5-(phosphooxymethyl)pyrimidine => 4-Amino-5-hydroxymethyl-2-methylpyrimidine diphosphate. ATP + 4-Amino-2-methyl-5-(phosphooxymethyl)pyrimidine <=> ADP + 4-Amino-5-hydroxymethyl-2-methylpyrimidine diphosphate (R04509, EC 2.7.4.7). Catalysed by hydroxymethylpyrimidine/phosphomethylpyrimidine kinase: ACG1BZ_02430; hydroxymethylpyrimidine kinase / phosphomethylpyrimidine kinase / thiamine-phosphate diphosphorylase: thiE (ACG1BZ_17070).
(8) 4-Amino-5-hydroxymethyl-2-methylpyrimidine diphosphate + 2-(2-Carboxy-4-methylthiazol-5-yl)ethyl phosphate => Thiamin monophosphate. 4-Amino-5-hydroxymethyl-2-methylpyrimidine diphosphate + 2-(2-Carboxy-4-methylthiazol-5-yl)ethyl phosphate <=> Thiamin monophosphate + Diphosphate + CO2 (R10712, EC 2.5.1.3). Catalysed by hydroxymethylpyrimidine kinase / phosphomethylpyrimidine kinase / thiamine-phosphate diphosphorylase: thiE.
(9) Thiamin monophosphate => Thiamin diphosphate. ATP + Thiamin monophosphate <=> ADP + Thiamin diphosphate (R00617, EC 2.7.4.16). Catalysed by thiamine-monophosphate kinase: thiL (ACG1BZ_20195).

Pimeloyl-ACP biosynthesis, BioC-BioH pathway, malonyl-ACP => pimeloyl-ACP (module M00572, partly present)
(1) Malonyl-[acyl-carrier protein] => Malonyl-[acp] methyl ester. S-Adenosyl-L-methionine + Malonyl-[acyl-carrier protein] <=> S-Adenosyl-L-homocysteine + Malonyl-[acp] methyl ester (R09543, EC 2.1.1.197). Catalysed by malonyl-CoA O-methyltransferase: bioC (ACG1BZ_01970).
(2) Malonyl-[acp] methyl ester => 3-Ketoglutaryl-[acp] methyl ester. Malonyl-[acp] methyl ester + Malonyl-[acyl-carrier protein] <=> 3-Ketoglutaryl-[acp] methyl ester + CO2 + Acyl-carrier protein (R10115, EC 2.3.1.179, 2.3.1.41). Catalysed by 3-oxoacyl-[acyl-carrier-protein] synthase I: ACG1BZ_00455, fabB (ACG1BZ_02840); 3-oxoacyl-[acyl-carrier-protein] synthase II: ACG1BZ_00470, fabF (ACG1BZ_13585).
(3) 3-Ketoglutaryl-[acp] methyl ester => 3-Hydroxyglutaryl-[acp] methyl ester. 3-Ketoglutaryl-[acp] methyl ester + NADPH + H+ <=> 3-Hydroxyglutaryl-[acp] methyl ester + NADP+ (R10116, EC 1.1.1.100). Catalysed by 3-oxoacyl-[acyl-carrier protein] reductase: fabG (ACG1BZ_00465), ACG1BZ_05415, ACG1BZ_11445, fabG (ACG1BZ_13595).
(4) 3-Hydroxyglutaryl-[acp] methyl ester => Enoylglutaryl-[acp] methyl ester. 3-Hydroxyglutaryl-[acp] methyl ester <=> Enoylglutaryl-[acp] methyl ester + H2O (R10117, EC 4.2.1.59). Catalysed by 3-hydroxyacyl-[acyl-carrier-protein] dehydratase: fabZ (ACG1BZ_16695).
(5) Enoylglutaryl-[acp] methyl ester => Glutaryl-[acp] methyl ester. Reaction R10118.
(6) Glutaryl-[acp] methyl ester => 3-Ketopimeloyl-[acp] methyl ester. Glutaryl-[acp] methyl ester + Malonyl-[acyl-carrier protein] <=> 3-Ketopimeloyl-[acp] methyl ester + CO2 + Acyl-carrier protein (R10119, EC 2.3.1.179, 2.3.1.41). Catalysed by 3-oxoacyl-[acyl-carrier-protein] synthase I: ACG1BZ_00455, fabB; 3-oxoacyl-[acyl-carrier-protein] synthase II: ACG1BZ_00470, fabF.
(7) 3-Ketopimeloyl-[acp] methyl ester => 3-Hydroxypimeloyl-[acp] methyl ester. 3-Ketopimeloyl-[acp] methyl ester + NADPH + H+ <=> 3-Hydroxypimeloyl-[acp] methyl ester + NADP+ (R10120, EC 1.1.1.100). Catalysed by 3-oxoacyl-[acyl-carrier protein] reductase: fabG, ACG1BZ_05415, ACG1BZ_11445.
(8) 3-Hydroxypimeloyl-[acp] methyl ester => Enoylpimeloyl-[acp] methyl ester. 3-Hydroxypimeloyl-[acp] methyl ester <=> Enoylpimeloyl-[acp] methyl ester + H2O (R10121, EC 4.2.1.59). Catalysed by 3-hydroxyacyl-[acyl-carrier-protein] dehydratase: fabZ.
(9) Enoylpimeloyl-[acp] methyl ester => Pimeloyl-[acyl-carrier protein] methyl ester. Reaction R10122.
(10) Pimeloyl-[acyl-carrier protein] methyl ester => Pimeloyl-[acyl-carrier protein]. Reaction R09725.

De novo pyrimidine biosynthesis, glutamine (+ PRPP) => UMP (module M00051, partly present)
(1) L-Glutamine => Carbamoyl phosphate. 2 ATP + L-Glutamine + HCO3- + H2O <=> 2 ADP + Orthophosphate + L-Glutamate + Carbamoyl phosphate (R00575, EC 6.3.5.5). Catalysed by carbamoyl-phosphate synthase large subunit: carB (ACG1BZ_19535); carbamoyl-phosphate synthase small subunit: carA (ACG1BZ_19540).
(2) Carbamoyl phosphate => N-Carbamoyl-L-aspartate. Carbamoyl phosphate + L-Aspartate <=> Orthophosphate + N-Carbamoyl-L-aspartate (R01397, EC 2.1.3.2). Catalysed by aspartate carbamoyltransferase catalytic subunit: ACG1BZ_04405, ACG1BZ_13375.
(3) N-Carbamoyl-L-aspartate => (S)-Dihydroorotate. (S)-Dihydroorotate + H2O <=> N-Carbamoyl-L-aspartate (R01993, EC 3.5.2.3). Catalysed by dihydroorotase: pyrC (ACG1BZ_05305).
(4) (S)-Dihydroorotate => Orotate. (S)-Dihydroorotate + Quinone <=> Orotate + Hydroquinone (R01868, EC 1.3.5.2). Catalysed by dihydroorotate dehydrogenase: ACG1BZ_14555.
(5) Orotate + 5-Phospho-alpha-D-ribose 1-diphosphate => Orotidine 5'-phosphate. Orotidine 5'-phosphate + Diphosphate <=> Orotate + 5-Phospho-alpha-D-ribose 1-diphosphate (R01870, EC 2.4.2.10). Catalysed by orotate phosphoribosyltransferase: pyrE (ACG1BZ_22900).
(6) Orotidine 5'-phosphate => UMP. Orotidine 5'-phosphate <=> UMP + CO2 (R00965, EC 4.1.1.23). Catalysed by orotidine-5'-phosphate decarboxylase: pyrF (ACG1BZ_15875).

Pantothenate biosynthesis, valine/L-aspartate => pantothenate (module M00119, partly present)
(1) L-Valine <=> 3-Methyl-2-oxobutanoic acid. L-Valine + 2-Oxoglutarate <=> 3-Methyl-2-oxobutanoic acid + L-Glutamate (R01214, EC 2.6.1.42). Catalysed by branched-chain amino acid aminotransferase: ACG1BZ_03350, ACG1BZ_21185.
(2) 3-Methyl-2-oxobutanoic acid => 2-Dehydropantoate. 5,10-Methylenetetrahydrofolate + 3-Methyl-2-oxobutanoic acid + H2O <=> Tetrahydrofolate + 2-Dehydropantoate (R01226, EC 2.1.2.11). Catalysed by 3-methyl-2-oxobutanoate hydroxymethyltransferase: panB (ACG1BZ_18985).
(3) 2-Dehydropantoate => (R)-Pantoate. Reaction R02472.
(4) New starting compound: L-Aspartate => beta-Alanine. L-Aspartate <=> beta-Alanine + CO2 (R00489, EC 4.1.1.11). Catalysed by aspartate 1-decarboxylase: panD (ACG1BZ_01660), panD (ACG1BZ_01695).
(5) (R)-Pantoate + beta-Alanine => Pantothenate. ATP + (R)-Pantoate + beta-Alanine <=> AMP + Diphosphate + Pantothenate (R02473, EC 6.3.2.1). Catalysed by pantoate--beta-alanine ligase: panC (ACG1BZ_01655).

C1-unit interconversion, prokaryotes (module M00140, partly present)
(1) Tetrahydrofolate => 5,10-Methylenetetrahydrofolate. 5,10-Methylenetetrahydrofolate + Glycine + H2O <=> Tetrahydrofolate + L-Serine (R00945, EC 2.1.2.1). Catalysed by glycine hydroxymethyltransferase: glyA (ACG1BZ_20230).
(2) 5,10-Methylenetetrahydrofolate <=> 5,10-Methenyltetrahydrofolate. 5,10-Methylenetetrahydrofolate + NADP+ <=> 5,10-Methenyltetrahydrofolate + NADPH (R01220, EC 1.5.1.5). Catalysed by methylenetetrahydrofolate dehydrogenase (NADP+) / methenyltetrahydrofolate cyclohydrolase: folD (ACG1BZ_15000).
(3) 5,10-Methenyltetrahydrofolate <=> 10-Formyltetrahydrofolate. 5,10-Methenyltetrahydrofolate + H2O <=> 10-Formyltetrahydrofolate + H+ (R01655, EC 3.5.4.9). Catalysed by methylenetetrahydrofolate dehydrogenase (NADP+) / methenyltetrahydrofolate cyclohydrolase: folD.
(4) 10-Formyltetrahydrofolate => Tetrahydrofolate. Reaction R00943.

Further reactions
1,4-Dihydroxy-2-naphthoyl-CoA => 1,4-Dihydroxy-2-naphthoate. 1,4-Dihydroxy-2-naphthoyl-CoA + H2O <=> 1,4-Dihydroxy-2-naphthoate + CoA (R07262, EC 3.1.2.28). Catalysed by 1,4-dihydroxy-2-naphthoyl-CoA hydrolase: ACG1BZ_20655.
Hydrogenobyrinate a,c diamide => Cob(II)yrinate a,c diamide. Hydrogenobyrinate a,c diamide + Cobalt ion + ATP + H2O <=> Cob(II)yrinate a,c diamide + Orthophosphate + ADP + H+ (R05227, EC 6.6.1.2). Catalysed by cobaltochelatase CobN: cobN (ACG1BZ_08760).
Demethylmenaquinol => Menaquinol. Demethylmenaquinol + S-Adenosyl-L-methionine <=> Menaquinol + S-Adenosyl-L-homocysteine (R09736, EC 2.1.1.163). Catalysed by demethylmenaquinone methyltransferase / 2-methoxy-6-polyprenyl-1,4-benzoquinol methylase: ubiE.
Coproporphyrin III => Fe-coproporphyrin III. Fe-coproporphyrin III + 2 H+ <=> Coproporphyrin III + Fe2+ (R11329, EC 4.99.1.9). Catalysed by protoporphyrin/coproporphyrin ferrochelatase: hemH.
L-Tryptophan => L-Formylkynurenine. L-Tryptophan + Oxygen <=> L-Formylkynurenine (R00678, EC 1.13.11.11). Catalysed by tryptophan 2,3-dioxygenase: ACG1BZ_03250.
D-Glucose 1-phosphate => UDP-glucose. UTP + D-Glucose 1-phosphate <=> Diphosphate + UDP-glucose (R00289, EC 2.7.7.9). Catalysed by UTP--glucose-1-phosphate uridylyltransferase: galU (ACG1BZ_02850).
UDP-glucose => UDP-glucuronate. UDP-glucose + H2O + 2 NAD+ <=> UDP-glucuronate + 2 NADH + 2 H+ (R00286, EC 1.1.1.22). Catalysed by UDPglucose 6-dehydrogenase: ACG1BZ_21180.
L-Gulonate => L-Gulono-1,4-lactone. L-Gulono-1,4-lactone + H2O <=> L-Gulonate (R02933, EC 3.1.1.17). Catalysed by gluconolactonase: ACG1BZ_09195, ACG1BZ_12545, ACG1BZ_12580.
Thiamin monophosphate => Thiamine. Thiamin monophosphate + H2O <=> Thiamine + Orthophosphate (R02135, EC 3.1.3.1). Catalysed by alkaline phosphatase: ACG1BZ_22685, ACG1BZ_22690.
3-Aminopropanal => beta-Alanine. 3-Aminopropanal + NAD+ + H2O <=> beta-Alanine + NADH + H+ (R00904, EC 1.2.1.3). Catalysed by aldehyde dehydrogenase (NAD+): ACG1BZ_05380, ACG1BZ_07180.
8-Amino-7-(carboxyamino)nonanoate => Dethiobiotin. 8-Amino-7-(carboxyamino)nonanoate + ATP <=> Dethiobiotin + ADP + Orthophosphate (R12934, EC 6.3.3.3). Catalysed by dethiobiotin synthetase: bioD.
Chorismate => 4-Amino-4-deoxychorismate. Chorismate + L-Glutamine <=> 4-Amino-4-deoxychorismate + L-Glutamate (R01716, EC 2.6.1.85). Catalysed by para-aminobenzoate synthetase component I: pabB (ACG1BZ_13475).
4-Amino-4-deoxychorismate => 4-Aminobenzoate. 4-Amino-4-deoxychorismate <=> 4-Aminobenzoate + Pyruvate (R05553, EC 4.1.3.38). Catalysed by 4-amino-4-deoxychorismate lyase: ACG1BZ_13580.
Phylloquinone => Phylloquinol. Phylloquinone + NADH + H+ <=> Phylloquinol + NAD+ (R03816, EC 1.6.5.2). Catalysed by NAD(P)H dehydrogenase (quinone): ACG1BZ_16500; NAD(P)H dehydrogenase (quinone): wrbA (ACG1BZ_06885), ACG1BZ_13290.
Heme => Heme O. Heme + H2O + trans,trans-Farnesyl diphosphate <=> Heme O + Diphosphate (R07411, EC 2.5.1.141). Catalysed by heme o synthase: cyoE (ACG1BZ_00255).
Heme O => Heme A. Heme O + H2O + 2 Acceptor <=> Heme A + 2 Reduced acceptor (R07412, EC 1.17.99.9). Catalysed by heme a synthase: ACG1BZ_00250.
GTP => 7,8-Dihydroneopterin 3'-triphosphate. GTP + H2O <=> 7,8-Dihydroneopterin 3'-triphosphate + Formate (R00424, EC 3.5.4.16). Catalysed by GTP cyclohydrolase IA: folE.
4-Methyl-5-(2-phosphooxyethyl)thiazole + 4-Amino-5-hydroxymethyl-2-methylpyrimidine diphosphate => Thiamin monophosphate. 4-Amino-5-hydroxymethyl-2-methylpyrimidine diphosphate + 4-Methyl-5-(2-phosphooxyethyl)thiazole <=> Diphosphate + Thiamin monophosphate (R03223, EC 2.5.1.3). Catalysed by hydroxymethylpyrimidine kinase / phosphomethylpyrimidine kinase / thiamine-phosphate diphosphorylase: thiE.
Menaquinone => Menaquinol. Menaquinone + H+ + NADH <=> Menaquinol + NAD+ (R02964, EC 1.6.5.2). Catalysed by NAD(P)H dehydrogenase (quinone): ACG1BZ_16500; NAD(P)H dehydrogenase (quinone): wrbA, ACG1BZ_13290.
NAD+ => NADP+. ATP + NAD+ <=> ADP + NADP+ (R00104, EC 2.7.1.23). Catalysed by NAD+ kinase: ACG1BZ_14675.
Dihydrofolate <=> Folate. Dihydrofolate + NAD+ <=> Folate + NADH + H+ (R02235, EC 1.5.1.3). Catalysed by dihydrofolate reductase: ACG1BZ_21265.
Folate => Tetrahydrofolate. Tetrahydrofolate + 2 NAD+ <=> Folate + 2 NADH + 2 H+ (R00937, EC 1.5.1.3). Catalysed by dihydrofolate reductase: ACG1BZ_21265.
Tetrahydrofolate <=> THF-L-glutamate. ATP + Tetrahydrofolate + L-Glutamate <=> ADP + Orthophosphate + THF-L-glutamate (R00942, EC 6.3.2.17). Catalysed by dihydrofolate synthase / folylpolyglutamate synthase: folC.
Folate => Tetrahydrofolate. Tetrahydrofolate + 2 NADP+ <=> Folate + 2 NADPH + 2 H+ (R00940, EC 1.5.1.3). Catalysed by dihydrofolate reductase: ACG1BZ_21265.
Dihydrofolate <=> Folate. Dihydrofolate + NADP+ <=> Folate + NADPH + H+ (R02236, EC 1.5.1.3). Catalysed by dihydrofolate reductase: ACG1BZ_21265.
4-Amino-5-hydroxymethyl-2-methylpyrimidine => 4-Amino-2-methyl-5-(phosphooxymethyl)pyrimidine. ATP + 4-Amino-5-hydroxymethyl-2-methylpyrimidine <=> ADP + 4-Amino-2-methyl-5-(phosphooxymethyl)pyrimidine (R03471, EC 2.7.1.49). Catalysed by hydroxymethylpyrimidine/phosphomethylpyrimidine kinase: ACG1BZ_02430; hydroxymethylpyrimidine kinase / phosphomethylpyrimidine kinase / thiamine-phosphate diphosphorylase: thiE.
Enzyme N6-(dihydrolipoyl)lysine <=> Enzyme N6-(lipoyl)lysine. Enzyme N6-(dihydrolipoyl)lysine + NAD+ <=> Enzyme N6-(lipoyl)lysine + NADH + H+ (R07618, EC 1.8.1.4). Catalysed by dihydrolipoyl dehydrogenase: lpdA (ACG1BZ_17765).
L-Methionine => S-Adenosyl-L-methionine. Orthophosphate + Diphosphate + S-Adenosyl-L-methionine <=> ATP + L-Methionine + H2O (R00177, EC 2.5.1.6). Catalysed by S-adenosylmethionine synthetase: ACG1BZ_04390, metK (ACG1BZ_22600).
Cob(I)alamin => Cobamide coenzyme. ATP + Cob(I)alamin <=> Triphosphate + Cobamide coenzyme (R01492, EC 2.5.1.17). Catalysed by cob(I)alamin adenosyltransferase: cobO.
Biopterin => Tetrahydrobiopterin. Tetrahydrobiopterin + 2 NADP+ <=> Biopterin + 2 NADPH + 2 H+ (R01812, EC 1.5.1.33). Catalysed by pteridine reductase: ACG1BZ_02210.
3-(4-Hydroxyphenyl)pyruvate => Homogentisate. 3-(4-Hydroxyphenyl)pyruvate + Oxygen <=> Homogentisate + CO2 (R02521, EC 1.13.11.27). Catalysed by 4-hydroxyphenylpyruvate dioxygenase: hppD (ACG1BZ_00610).
L-Cysteine => [Enzyme]-S-sulfanylcysteine. [Enzyme]-cysteine + L-Cysteine <=> [Enzyme]-S-sulfanylcysteine + L-Alanine (R07460, EC 2.8.1.7). Catalysed by cysteine desulfurase: ACG1BZ_04495.
Biopterin => 7,8-Dihydrobiopterin. 7,8-Dihydrobiopterin + NADP+ <=> Biopterin + NADPH + H+ (R12644, EC 1.5.1.33). Catalysed by pteridine reductase: ACG1BZ_02210.
7,8-Dihydrobiopterin => Tetrahydrobiopterin. Tetrahydrobiopterin + NADP+ <=> 7,8-Dihydrobiopterin + NADPH + H+ (R11765, EC 1.5.1.3, 1.5.1.33). Catalysed by dihydrofolate reductase: ACG1BZ_21265; pteridine reductase: ACG1BZ_02210.
THF-polyglutamate <=> THF-polyglutamate. ATP + THF-polyglutamate(n) + L-Glutamate <=> ADP + Orthophosphate + THF-polyglutamate(n+1) (R04241, EC 6.3.2.17). Catalysed by dihydrofolate synthase / folylpolyglutamate synthase: folC.

Modules complete in this genome
Tetrahydrofolate biosynthesis, GTP => THF (M00126)
Adenine ribonucleotide biosynthesis, IMP => ADP,ATP (M00049)
Pyrimidine ribonucleotide biosynthesis, UMP => UDP/UTP,CDP/CTP (M00052)
NAD biosynthesis, aspartate => quinolinate => NAD (M00115)
Ubiquinone biosynthesis, prokaryotes, chorismate (+ polyprenyl-PP) => ubiquinol (M00117)
Glutathione biosynthesis, glutamate => glutathione (M00118)
Coenzyme A biosynthesis, pantothenate => CoA (M00120)
Heme biosynthesis, plants and bacteria, glutamate => heme (M00121)
Biotin biosynthesis, pimeloyl-ACP/CoA => biotin (M00123)
Pyridoxal phosphate biosynthesis, erythrose-4P => pyridoxal-P (M00124)
Siroheme biosynthesis, glutamyl-tRNA => siroheme (M00846)
Lipoic acid biosynthesis, plants and bacteria, octanoyl-ACP => dihydrolipoyl-E2/H (M00881)
Molybdenum cofactor biosynthesis, GTP => molybdenum cofactor (M00880)
